Cholesterol metabolism in Streptococcus cristatus ATCC 51100
Subsystem of AGORA 1.03 Streptococcus cristatus ATCC 51100, a genome-scale metabolic model of Streptococcus cristatus ATCC 51100. It holds 4 reactions and 2 genes.

1. Dimethylallyltranstransferase (DMATT), EC 2.5.1.1
   Dimethylallyl diphosphate + Isopentenyl diphosphate => Geranyl diphosphate + Diphosphate  (cytosol)
   Genes: g.3631.peg.1453 and g.3631.peg.1453 and g.3631.peg.1453 and g.3631.peg.1453

2. Geranyltranstransferase (GRTT), EC 2.5.1.10
   Geranyl diphosphate + Isopentenyl diphosphate => Farnesyl diphosphate + Diphosphate  (cytosol)
   Genes: (g.3631.peg.1453 and g.3631.peg.1453 and g.3631.peg.1453 and g.3631.peg.1453) or g.3631.peg.1453

3. Farnesyltranstransferase (FRTT), EC 2.5.1.29
   Farnesyl diphosphate + Isopentenyl diphosphate => 2-trans,6-trans,10-trans-geranylgeranyl diphosphate(3-) + Diphosphate  (cytosol)
   Genes: g.3631.peg.1453 or g.3631.peg.1453

4. Farnesyltranstransferase (Trans, Trans, Cis-Geranylgeranyl Diphosphate-Generating) (FT), EC 2.5.1.-
   Farnesyl diphosphate + Isopentenyl diphosphate => Diphosphate + trans,trans,cis-Geranylgeranyl diphosphate  (cytosol)
   Genes: g.3631.peg.439